Cardiolipin Biosynthesis CL(18:2(9Z,12Z)/20:2(11Z,14Z)/18:4(6Z,9Z,12Z,15Z)/14:0) (SMP0218003)

Organism: Homo sapiens
Category: Metabolite Pathway / Metabolic

Description:
Cardiolipin (CL) is an important component of the inner mitochondrial membrane where it constitutes about 20% of the total lipid composition. It is essential for the optimal function of numerous enzymes that are involved in mitochondrial energy metabolism (Wikipedia). Cardiolipin biosynthesis occurs mainly in the mitochondria, but there also exists an alternative synthesis route for CDP-diacylglycerol that takes place in the endoplasmic reticulum. This second route may supplement this pathway. All membrane-localized enzymes are coloured dark green in the image. First, dihydroxyacetone phosphate (or glycerone phosphate) from glycolysis is used by the cytosolic enzyme glycerol-3-phosphate dehydrogenase [NAD(+)] to synthesize sn-glycerol 3-phosphate. Second, the mitochondrial outer membrane enzyme glycerol-3-phosphate acyltransferase esterifies an acyl-group to the sn-1 position of sn-glycerol 3-phosphate to form 1-acyl-sn-glycerol 3-phosphate (lysophosphatidic acid or LPA). Third, the enzyme 1-acyl-sn-glycerol-3-phosphate acyltransferase converts LPA into phosphatidic acid (PA or 1,2-diacyl-sn-glycerol 3-phosphate) by esterifying an acyl-group to the sn-2 position of the glycerol backbone. PA is then transferred to the inner mitochondrial membrane to continue cardiolipin synthesis. Fourth, magnesium-dependent phosphatidate cytidylyltransferase catalyzes the conversion of PA into CDP-diacylglycerol. Fifth, CDP-diacylglycerol--glycerol-3-phosphate 3-phosphatidyltransferase synthesizes phosphatidylglycerophosphate (PGP). Sixth, phosphatidylglycerophosphatase and protein-tyrosine phosphatase dephosphorylates PGP to form phosphatidylglycerol (PG). Last, cardiolipin synthase catalyzes the synthesis of cardiolipin by transferring a phosphatidyl group from a second CDP-diacylglycerol to PG. It requires a divalent metal cation cofactor.

References:
PMID 16678169, PMID 21173190, PMID 22409430, PMID 18238778, PMID 24549054, PMID 7772607, PMID 14702039, PMID 17974005